pentose phosphate pathway (non-oxidative branch) in an organism or community that the file does not name
Subsystem of filtered-Reactions.tbl (DriesClose/Validation-PaRMMoSaHN), a genome-scale metabolic model of an organism or community that the file does not name. It holds 11 reactions and 2 genes.

1. D-Ribulose-5-phosphate 3-epimerase (rxn01116_c0), EC 5.1.3.1
   D-Ribulose5-phosphate <-> D-Xylulose5-phosphate  (cytosol)
   Genes: NOEMGP_01975
   KEGG R01529; MetaNetX MNXR104083

2. D-Fructose 6-phosphate:D-glyceraldehyde-3-phosphate glycolaldehyde transferase (rxn00785_c0), EC 2.2.1.1
   D-fructose-6-phosphate + Glyceraldehyde3-phosphate <-> D-Xylulose5-phosphate + D-Erythrose4-phosphate  (cytosol)
   Genes: NOEMGP_13215
   KEGG R01067; MetaNetX MNXR106812

3. Sedoheptulose-7-phosphate:D-glyceraldehyde-3-phosphate glycolaldehyde transferase (rxn01200_c0), EC 2.2.1.1
   Glyceraldehyde3-phosphate + Sedoheptulose7-phosphate <-> ribose-5-phosphate + D-Xylulose5-phosphate  (cytosol)
   Genes: NOEMGP_13215
   MetaNetX MNXR107105

4. sedoheptulose-7-phosphate:D-glyceraldehyde-3-phosphate glycolaldehydetransferase (rxn04443_c0), EC 2.2.1.1
   ribose-5-phosphate + Aminofructose 6-phosphate <-> Sedoheptulose7-phosphate + Iminoerythrose 4-phosphate  (cytosol)
   Genes: NOEMGP_13215
   MetaNetX MNXR110376

5. D-Sedoheptulose-7-phosphate:thiamin diphosphate glycolaldehydetransferase (rxn04678_c0), EC 2.2.1.1
   TPP + Sedoheptulose7-phosphate <-> ribose-5-phosphate + 2-(1,2-Dihydroxyethyl)-TPP  (cytosol)
   Genes: NOEMGP_13215
   MetaNetX MNXR110600

6. D-xylulose-5-phosphate:thiamin diphosphate glycolaldehydetransferase (rxn04676_c0), EC 2.2.1.1
   TPP + D-Xylulose5-phosphate <-> Glyceraldehyde3-phosphate + 2-(1,2-Dihydroxyethyl)-TPP  (cytosol)
   Genes: NOEMGP_13215
   KEGG R06861; MetaNetX MNXR110598

7. Sedoheptulose-7-phosphate:D-glyceraldehyde-3-phosphate glycolaldehyde transferase (rxn15228_c0), EC 2.2.1.1
   Glyceraldehyde3-phosphate + Sedoheptulose7-phosphate <-> D-Xylulose5-phosphate + alpha-D-Ribose 5-phosphate  (cytosol)
   Genes: NOEMGP_13215

8. beta-D-Fructose 6-phosphate:D-glyceraldehyde-3-phosphate glycolaldehyde transferase (rxn15271_c0), EC 2.2.1.1
   Glyceraldehyde3-phosphate + 6-O-phosphonato-beta-D-fructofuranose <-> D-Xylulose5-phosphate + D-Erythrose4-phosphate  (cytosol)
   Genes: NOEMGP_13215

9. sedoheptulose-7-phosphate:D-glyceraldehyde-3-phosphate glycolaldehydetransferase (rxn15630_c0), EC 2.2.1.1
   Aminofructose 6-phosphate + alpha-D-Ribose 5-phosphate <-> Sedoheptulose7-phosphate + Iminoerythrose 4-phosphate  (cytosol)
   Genes: NOEMGP_13215

10. D-Sedoheptulose-7-phosphate:thiamin diphosphate glycolaldehydetransferase (rxn15640_c0), EC 2.2.1.1
   TPP + Sedoheptulose7-phosphate <-> 2-(1,2-Dihydroxyethyl)-TPP + alpha-D-Ribose 5-phosphate  (cytosol)
   Genes: NOEMGP_13215

11. Ribulose Phosphate 3 Epimerase (rxn33862_c0), EC 5.1.3.1
   L-ribulose-5-phosphate <-> L-Xylulose 5-phosphate  (cytosol)
   Genes: NOEMGP_01975

Genes: NOEMGP_13215, NOEMGP_01975